Alanine, aspartate and glutamate metabolism in Faecalicoccus pleomorphus (metagenomic species pangenome msp_0831)
Subsystem of Gut microbiome atlas model msp_0831, a genome-scale metabolic model of Faecalicoccus pleomorphus (metagenomic species pangenome msp_0831). It holds 14 reactions.
The model file names no subsystems; reactions are grouped by the subsystem or pathway that their identifiers have in BiGG, VMH, KEGG or MetaCyc, so a group may be only a fragment of its pathway.

1. 2-Oxoglutaramate amidohydrolase, EC 3.5.1.3
   H2O + 2-Oxoglutaramate => NH3 + 2-Oxoglutarate  (cytosol)

2. L-Glutamate:NADP+ oxidoreductase (transaminating), EC 1.4.1.13
   NADPH + 2-Oxoglutarate + L-Glutamine + H+ => NADP + 2 L-Glutamate  (cytosol)

3. L-Glutamate:ammonia ligase (ADP-forming), EC 6.3.1.2
   ATP + NH3 + L-Glutamate => ADP + Phosphate + L-Glutamine + H+  (cytosol)

4. L-Glutamine amidohydrolase, EC 3.5.1.2, 3.5.1.38, 6.3.5.5
   H2O + L-Glutamine => NH3 + L-Glutamate  (cytosol)

5. L-Aspartate:2-oxoglutarate aminotransferase, EC 2.6.1.1
   2-Oxoglutarate + L-Aspartate <=> L-Glutamate + Oxaloacetate  (cytosol)

6. L-aspartate:L-glutamine amido-ligase (AMP-forming), EC 6.3.5.4
   H2O + ATP + L-Aspartate + L-Glutamine => PPi + AMP + L-Glutamate + L-Asparagine  (cytosol)

7. L-Asparagine amidohydrolase, EC 3.5.1.1, 3.5.1.38
   H2O + L-Asparagine => NH3 + L-Aspartate  (cytosol)

8. L-Aspartic acid:oxygen oxidoreductase (deaminating), EC 1.4.3.2, 1.4.3.16
   H2O + O2 + L-Aspartate => NH3 + H2O2 + Oxaloacetate  (cytosol)

9. L-Aspartate:ammonia ligase (AMP-forming), EC 6.3.1.1
   ATP + NH3 + L-Aspartate => PPi + AMP + L-Asparagine  (cytosol)

10. L-Citrulline:L-aspartate ligase (AMP-forming), EC 6.3.4.5
   ATP + L-Aspartate + Citrulline <=> PPi + AMP + L-Argininosuccinate  (cytosol)

11. N-(L-Argininosuccinate) arginie-lyase, EC 4.3.2.1
   L-Argininosuccinate => L-Arginine + Fumarate  (cytosol)

12. L-Glutamine:D-fructose-6-phosphate aminotransferase (hexose, EC 2.6.1.16
   L-Glutamine + D-fructose-6-phosphate => L-Glutamate + D-Glucosamine phosphate  (cytosol)

13. L-Glutamate:NADP+ oxidoreductase (deaminating), EC 1.4.1.3, 1.4.1.4
   NADPH + NH3 + 2-Oxoglutarate + H+ => H2O + NADP + L-Glutamate  (cytosol)

14. 2-Oxosuccinamate amidohydrolase, EC 3.5.1.3
   H2O + 2-Oxosuccinamate => NH3 + Oxaloacetate  (cytosol)